One subsystem of ModelinRefCondition_gam6p_c (bgoli/cbmpy-dev), a genome-scale metabolic model of an organism or community that the file does not name: 12 reactions.
The model file names no subsystems; reactions are grouped by the subsystem or pathway that their identifiers have in BiGG, VMH, KEGG or MetaCyc, so a group may be only a fragment of its pathway.

1. beta-D-Glucose-6-phosphate_NADP+ 1-oxoreductase, EC 1.1.1.363, 1.1.1.49
   D-Glucose 6-phosphate + NADP+ => H+ + NADPH + 6-phospho-D-glucono-1,5-lactone  (cytosol)

2. 6-phosphogluconolactonase, EC 3.1.1.31
   H2O + 6-phospho-D-glucono-1,5-lactone => H+ + 6-Phospho-D-gluconate  (cytosol)

3. phosphogluconate dehydrogenase, EC 1.1.1.351, 1.1.1.44
   NADP+ + 6-Phospho-D-gluconate => CO2 + NADPH + D-Ribulose 5-phosphate  (cytosol)

4. ribose-5-phosphate isomerase, EC 5.3.1.6
   alpha-D-Ribose 5-phosphate <=> D-Ribulose 5-phosphate  (cytosol)

5. ribulose 5-phosphate 3-epimerase, EC 5.1.3.1
   D-Ribulose 5-phosphate <=> D-Xylulose 5-phosphate  (cytosol)

6. transketolase, EC 2.2.1.1
   alpha-D-Ribose 5-phosphate + D-Xylulose 5-phosphate <=> Glyceraldehyde 3-phosphate + Sedoheptulose 7-phosphate  (cytosol)

7. transaldolase, EC 2.2.1.2
   Glyceraldehyde 3-phosphate + Sedoheptulose 7-phosphate <=> D-Erythrose 4-phosphate + D-Fructose 6-phosphate  (cytosol)

8. Sedoheptulose 1,7-bisphosphate D-glyceraldehyde-3-phosphate-lyase, EC 4.1.2, 4.1.2.13
   Sedoheptulose 1,7-bisphosphate <=> D-Erythrose 4-phosphate + Dihydroxyacetone phosphate  (cytosol)

9. transketolase(2), EC 2.2.1.1
   D-Erythrose 4-phosphate + D-Xylulose 5-phosphate <=> Glyceraldehyde 3-phosphate + D-Fructose 6-phosphate  (cytosol)

10. phosphofructokinase (s7p), EC 2.7.1, 2.7.1.11
   ATP + Sedoheptulose 7-phosphate => ADP + H+ + Sedoheptulose 1,7-bisphosphate  (cytosol)

11. sedoheptulose-bisphosphatase, EC 3.1.3.11, 3.1.3.37
   H2O + Sedoheptulose 1,7-bisphosphate => Phosphate + Sedoheptulose 7-phosphate  (cytosol)

12. glucose 6-phosphate dehydrogenase
   D-Glucose 6-phosphate + NADP+ => H+ + NADPH + 6-phospho-D-glucono-1,5-lactone  (cytosol)

Subsystem: Pentose phosphate pathway